A KEGG organism pathway
Organism: Bifidobacterium coryneforme (Prokaryotes > Bacteria > Actinomycetota > Bifidobacterium) (part 2 of 2)
Derived from the reference map by orthology, which does not show that the pathway is active here.

Further reactions
- Pyruvate <=> Acetyl-CoA. Pyruvate + CoA + NAD+ <=> Acetyl-CoA + CO2 + NADH + H+ (R00209, EC 1.2.1.104). Catalysed by dihydrolipoyl dehydrogenase: BCOR_0901.
- L-Tyrosine <=> 3-(4-Hydroxyphenyl)pyruvate. L-Tyrosine + 2-Oxoglutarate <=> 3-(4-Hydroxyphenyl)pyruvate + L-Glutamate (R00734, EC 2.6.1.1, 2.6.1.9). Catalysed by aspartate aminotransferase: BCOR_1240; histidinol-phosphate aminotransferase: BCOR_0437, BCOR_1199.
- Dimethylallyl diphosphate <=> tRNA containing 6-isopentenyladenosine. Dimethylallyl diphosphate + tRNA adenine <=> Diphosphate + tRNA containing 6-isopentenyladenosine (R01122, EC 2.5.1.75). Catalysed by tRNA dimethylallyltransferase: BCOR_0527.
- Dimethylallyl diphosphate <=> 1-Hydroxy-2-methyl-2-butenyl 4-diphosphate. Dimethylallyl diphosphate + 2 Oxidized ferredoxin + H2O <=> 1-Hydroxy-2-methyl-2-butenyl 4-diphosphate + 2 Reduced ferredoxin + 2 H+ (R08210, EC 1.17.7.4). Catalysed by 4-hydroxy-3-methylbut-2-en-1-yl diphosphate reductase: BCOR_0483.
- Menaquinone <=> Menaquinol. Menaquinone + H+ + NADH <=> Menaquinol + NAD+ (R02964, EC 1.6.5.2). Catalysed by NAD(P)H dehydrogenase (quinone): BCOR_0828.
- Phylloquinol <=> Phylloquinone. Phylloquinone + NADH + H+ <=> Phylloquinol + NAD+ (R03816, EC 1.6.5.2). Catalysed by NAD(P)H dehydrogenase (quinone): BCOR_0828.
- Diacetyl <=> (S)-Acetoin. Diacetyl + NADH + H+ <=> (S)-Acetoin + NAD+ (R09078, EC 1.1.1.304). Catalysed by meso-butanediol dehydrogenase / (S,S)-butanediol dehydrogenase / diacetyl reductase: BCOR_1070.
- 2-Oxoglutarate <=> Succinyl-CoA. 2-Oxoglutarate + CoA + NAD+ <=> Succinyl-CoA + CO2 + NADH + H+ (R08549, EC 1.2.1.105). Catalysed by dihydrolipoyl dehydrogenase: BCOR_0901.
- L-Glutamate <=> 2-Oxoglutarate. 2 L-Glutamate + NADP+ <=> L-Glutamine + 2-Oxoglutarate + NADPH + H+ (R00114, EC 1.4.1.13). Catalysed by glutamate synthase (NADPH) large chain: BCOR_0735; glutamate synthase (NADPH) small chain: BCOR_0734.
- L-Glutamate <=> L-Glutamyl 5-phosphate. ATP + L-Glutamate <=> ADP + L-Glutamyl 5-phosphate (R00239, EC 2.7.2.11). Catalysed by glutamate 5-kinase: BCOR_1241.
- L-Glutamate <=> N-Acetyl-L-glutamate. Acetyl-CoA + L-Glutamate <=> CoA + N-Acetyl-L-glutamate (R00259, EC 2.3.1.1). Catalysed by glutamate N-acetyltransferase / amino-acid N-acetyltransferase: BCOR_0890.
- N-Acetyl-L-glutamate <=> N-Acetyl-L-glutamate 5-phosphate. ATP + N-Acetyl-L-glutamate <=> ADP + N-Acetyl-L-glutamate 5-phosphate (R02649, EC 2.7.2.8). Catalysed by acetylglutamate kinase: BCOR_0889.
- 3-Phospho-D-glycerate <=> 3-Phospho-D-glyceroyl phosphate. ATP + 3-Phospho-D-glycerate <=> ADP + 3-Phospho-D-glyceroyl phosphate (R01512, EC 2.7.2.3). Catalysed by phosphoglycerate kinase: BCOR_0697.
- L-Serine <=> Pyruvate. L-Serine <=> Pyruvate + Ammonia (R00220, EC 4.3.1.17, 4.3.1.19). Catalysed by L-serine dehydratase: BCOR_1120, BCOR_1121; threonine dehydratase: BCOR_0132.
- L-Cystathionine <=> L-Homocysteine. L-Cystathionine + H2O <=> L-Homocysteine + Ammonia + Pyruvate (R01286, EC 4.4.1.13). Catalysed by cysteine-S-conjugate beta-lyase: BCOR_1071.
- 2-(2'-Methylthio)ethylmalic acid <=> 3-(2'-Methylthio)ethylmalic acid (R08620, EC 4.2.1.170). Catalysed by 3-isopropylmalate/(R)-2-methylmalate dehydratase large subunit: BCOR_0253.
- 2-Oxo-5-methylthiopentanoic acid <=> Homomethionine. 2-Oxo-5-methylthiopentanoic acid + L-Amino acid <=> Homomethionine + 2-Oxo acid (R08622, EC 2.6.1.-). Catalysed by branched-chain amino acid aminotransferase: BCOR_0740.
- L-Homocysteine <=> L-Methionine. 5-Methyltetrahydropteroyltri-L-glutamate + L-Homocysteine <=> Tetrahydropteroyltri-L-glutamate + L-Methionine (R04405, EC 2.1.1.14). Catalysed by 5-methyltetrahydropteroyltriglutamate--homocysteine methyltransferase: BCOR_0727.
- 2-Phospho-D-glycerate <=> Phosphoenolpyruvate. 2-Phospho-D-glycerate <=> Phosphoenolpyruvate + H2O (R00658, EC 4.2.1.11). Catalysed by enolase 1/2/3: BCOR_0821.
- 2-Phospho-D-glycerate <=> 3-Phospho-D-glycerate (R01518, EC 5.4.2.11). Catalysed by 2,3-bisphosphoglycerate-dependent phosphoglycerate mutase: BCOR_0708, BCOR_1105.
- Ammonia <=> L-Glutamine. L-Glutamine + H2O <=> L-Glutamate + Ammonia (R00256, EC 6.3.5.5). Catalysed by carbamoyl-phosphate synthase large subunit: BCOR_0953; carbamoyl-phosphate synthase small subunit: BCOR_0954.
- L-Proline <=> (S)-1-Pyrroline-5-carboxylate. L-Proline + NAD+ <=> (S)-1-Pyrroline-5-carboxylate + NADH + H+ (R01248, EC 1.5.1.2). Catalysed by pyrroline-5-carboxylate reductase: BCOR_0834.
- L-Proline <=> (S)-1-Pyrroline-5-carboxylate. L-Proline + NADP+ <=> (S)-1-Pyrroline-5-carboxylate + NADPH + H+ (R01251, EC 1.5.1.2). Catalysed by pyrroline-5-carboxylate reductase: BCOR_0834.
- Links sn-Glycerol 3-phosphate and Glycerol. sn-Glycerol 3-phosphate + H2O <=> Glycerol + Orthophosphate (R00841, EC 3.1.3.21). Catalysed by glycerol-1-phosphatase: BCOR_0880.
- Links Glycerol and Glycerone. Glycerol + NAD+ <=> Glycerone + NADH + H+ (R01034, EC 1.1.1.6). Catalysed by glycerol dehydrogenase: BCOR_0596.
- Phosphatidate <=> CDP-diacylglycerol. CTP + Phosphatidate <=> Diphosphate + CDP-diacylglycerol (R01799, EC 2.7.7.41). Catalysed by phosphatidate cytidylyltransferase: BCOR_0622.
- Phosphatidate <=> 1-Acyl-sn-glycerol 3-phosphate. Phosphatidate + CoA <=> 1-Acyl-sn-glycerol 3-phosphate + Acyl-CoA (R02241, EC 2.3.1.51). Catalysed by 1-acyl-sn-glycerol-3-phosphate acyltransferase: BCOR_0542.
- L-Glutamate 5-semialdehyde <=> L-Glutamyl 5-phosphate. L-Glutamate 5-semialdehyde + Orthophosphate + NADP+ <=> L-Glutamyl 5-phosphate + NADPH + H+ (R03313, EC 1.2.1.41). Catalysed by glutamate-5-semialdehyde dehydrogenase: BCOR_0587.
- N-Acetyl-L-glutamate 5-semialdehyde <=> N-Acetyl-L-glutamate 5-phosphate. N-Acetyl-L-glutamate 5-semialdehyde + Orthophosphate + NADP+ <=> N-Acetyl-L-glutamate 5-phosphate + NADPH + H+ (R03443, EC 1.2.1.38). Catalysed by N-acetyl-gamma-glutamyl-phosphate reductase: BCOR_0891.
- sn-Glycerol 3-phosphate <=> Glycerone phosphate. sn-Glycerol 3-phosphate + NAD+ <=> Glycerone phosphate + NADH + H+ (R00842, EC 1.1.1.94). Catalysed by glycerol-3-phosphate dehydrogenase (NAD(P)+): BCOR_0260.
- sn-Glycerol 3-phosphate <=> Glycerone phosphate. sn-Glycerol 3-phosphate + NADP+ <=> Glycerone phosphate + NADPH + H+ (R00844, EC 1.1.1.94). Catalysed by glycerol-3-phosphate dehydrogenase (NAD(P)+): BCOR_0260.
- D-Ribulose 5-phosphate <=> D-Xylulose 5-phosphate (R01529, EC 5.1.3.1). Catalysed by ribulose-phosphate 3-epimerase: BCOR_0629.
- D-Fructose 1,6-bisphosphate <=> Glycerone phosphate + D-Glyceraldehyde 3-phosphate (R01068, EC 4.1.2.13). Catalysed by fructose-bisphosphate aldolase, class II: BCOR_0008.
- D-Glyceraldehyde 3-phosphate <=> Glycerone phosphate (R01015, EC 5.3.1.1). Catalysed by triosephosphate isomerase (TIM): BCOR_0696.
- D-Glyceraldehyde 3-phosphate <=> 3-Phospho-D-glyceroyl phosphate. D-Glyceraldehyde 3-phosphate + Orthophosphate + NAD+ <=> 3-Phospho-D-glyceroyl phosphate + NADH + H+ (R01061, EC 1.2.1.12). Catalysed by glyceraldehyde 3-phosphate dehydrogenase (phosphorylating): BCOR_0485.
- D-Glyceraldehyde 3-phosphate + D-Fructose 6-phosphate <=> D-Erythrose 4-phosphate + D-Xylulose 5-phosphate. D-Fructose 6-phosphate + D-Glyceraldehyde 3-phosphate <=> D-Erythrose 4-phosphate + D-Xylulose 5-phosphate (R01067, EC 2.2.1.1). Catalysed by transketolase: BCOR_0693.
- D-Glyceraldehyde 3-phosphate + Sedoheptulose 7-phosphate <=> D-Xylulose 5-phosphate + D-Ribose 5-phosphate. Sedoheptulose 7-phosphate + D-Glyceraldehyde 3-phosphate <=> D-Ribose 5-phosphate + D-Xylulose 5-phosphate (R01641, EC 2.2.1.1). Catalysed by transketolase: BCOR_0693.
- D-Ribose 5-phosphate <=> 5-Phospho-alpha-D-ribose 1-diphosphate. ATP + D-Ribose 5-phosphate <=> AMP + 5-Phospho-alpha-D-ribose 1-diphosphate (R01049, EC 2.7.6.1). Catalysed by ribose-phosphate pyrophosphokinase: BCOR_0590.
- D-Ribose 5-phosphate <=> D-Ribulose 5-phosphate (R01056, EC 5.3.1.6). Catalysed by ribose 5-phosphate isomerase A: BCOR_1125.
- D-Glyceraldehyde 3-phosphate + Sedoheptulose 7-phosphate <=> D-Erythrose 4-phosphate + D-Fructose 6-phosphate. Sedoheptulose 7-phosphate + D-Glyceraldehyde 3-phosphate <=> D-Erythrose 4-phosphate + D-Fructose 6-phosphate (R08575, EC 2.2.1.2). Catalysed by transaldolase: BCOR_0694.
- L-2-Aminoadipate <=> 2-Oxoadipate. L-2-Aminoadipate + 2-Oxoglutarate <=> 2-Oxoadipate + L-Glutamate (R01939, EC 2.6.1.39). Catalysed by 2-aminoadipate transaminase: BCOR_0026.
- 2-Oxoadipate <=> Glutaryl-CoA. 2-Oxoadipate + CoA + NAD+ <=> Glutaryl-CoA + CO2 + NADH + H+ (R01933, EC 1.2.1.-). Catalysed by dihydrolipoyl dehydrogenase: BCOR_0901.
- Indole <=> L-Tryptophan. L-Serine + Indole <=> L-Tryptophan + H2O (R00674, EC 4.2.1.20). Catalysed by tryptophan synthase alpha chain: BCOR_0627; tryptophan synthase beta chain: BCOR_0626.
- Prephenate <=> 3-(4-Hydroxyphenyl)pyruvate. Prephenate + NAD+ <=> 3-(4-Hydroxyphenyl)pyruvate + CO2 + NADH + H+ (R01728, EC 1.3.1.12). Catalysed by prephenate dehydrogenase: BCOR_0507.
- Isocitrate <=> Oxalosuccinate. Isocitrate + NADP+ <=> Oxalosuccinate + NADPH + H+ (R01899, EC 1.1.1.42). Catalysed by isocitrate dehydrogenase: BCOR_0613.
- Oxalosuccinate <=> 2-Oxoglutarate. Oxalosuccinate <=> 2-Oxoglutarate + CO2 (R00268, EC 1.1.1.42). Catalysed by isocitrate dehydrogenase: BCOR_0613.
- D-Glucose 1-phosphate <=> alpha-D-Glucose 6-phosphate (R00959, EC 5.4.2.2). Catalysed by phosphoglucomutase: BCOR_1123.
- alpha-D-Glucose 6-phosphate <=> beta-D-Glucose 6-phosphate (R02739, EC 5.3.1.9). Catalysed by glucose-6-phosphate isomerase: BCOR_0299.
- beta-D-Glucose 6-phosphate <=> D-Glucono-1,5-lactone 6-phosphate. beta-D-Glucose 6-phosphate + NADP+ <=> D-Glucono-1,5-lactone 6-phosphate + NADPH + H+ (R02736, EC 1.1.1.363, 1.1.1.49). Catalysed by glucose-6-phosphate 1-dehydrogenase: BCOR_0188.
- D-Glucono-1,5-lactone 6-phosphate <=> 6-Phospho-D-gluconate. D-Glucono-1,5-lactone 6-phosphate + H2O <=> 6-Phospho-D-gluconate (R02035, EC 3.1.1.31). Catalysed by 6-phosphogluconolactonase: BCOR_0186.
- 6-Phospho-D-gluconate <=> D-Ribulose 5-phosphate. 6-Phospho-D-gluconate + NADP+ <=> D-Ribulose 5-phosphate + CO2 + NADPH + H+ (R01528, EC 1.1.1.44). Catalysed by 6-phosphogluconate dehydrogenase: BCOR_0174, BCOR_0180.
- 6-Phospho-D-gluconate <=> D-Ribulose 5-phosphate. 6-Phospho-D-gluconate + NAD+ <=> D-Ribulose 5-phosphate + CO2 + NADH + H+ (R10221, EC 1.1.1.343). Catalysed by 6-phosphogluconate dehydrogenase: BCOR_0174, BCOR_0180.
- beta-D-Glucose 6-phosphate <=> D-Glucono-1,5-lactone 6-phosphate. beta-D-Glucose 6-phosphate + NAD+ <=> D-Glucono-1,5-lactone 6-phosphate + NADH + H+ (R10907, EC 1.1.1.363). Catalysed by glucose-6-phosphate 1-dehydrogenase: BCOR_0188.
- alpha-D-Glucose 6-phosphate <=> beta-D-Fructose 6-phosphate (R02740, EC 5.3.1.9). Catalysed by glucose-6-phosphate isomerase: BCOR_0299.
- alpha-D-Glucose 6-phosphate <=> D-Fructose 6-phosphate (R13199, EC 5.3.1.9). Catalysed by glucose-6-phosphate isomerase: BCOR_0299.
- D-Glucose 1-phosphate <=> D-Glucose 6-phosphate (R08639, EC 5.4.2.2). Catalysed by phosphoglucomutase: BCOR_1123.
- D-Gluconic acid <=> 6-Phospho-D-gluconate. ATP + D-Gluconic acid <=> ADP + 6-Phospho-D-gluconate (R01737, EC 2.7.1.12). Catalysed by gluconokinase: BCOR_0181.
- D-Glucose 6-phosphate <=> D-Fructose 6-phosphate (R00771, EC 5.3.1.9). Catalysed by glucose-6-phosphate isomerase: BCOR_0299.
- D-Glucose 6-phosphate <=> 1D-myo-Inositol 3-phosphate (R07324, EC 5.5.1.4). Catalysed by myo-inositol-1-phosphate synthase: BCOR_1317.
- 1D-myo-Inositol 3-phosphate <=> myo-Inositol. 1D-myo-Inositol 3-phosphate + H2O <=> myo-Inositol + Orthophosphate (R01187, EC 3.1.3.25). Catalysed by myo-inositol-1(or 4)-monophosphatase: BCOR_0943.
- alpha,alpha-Trehalose <=> D-Glucose. alpha,alpha-Trehalose + Orthophosphate <=> D-Glucose + beta-D-Glucose 1-phosphate (R02727, EC 2.4.1.64). Catalysed by alpha,alpha-trehalose phosphorylase: BCOR_0170.
- L-Homoserine <=> O-Succinyl-L-homoserine. Succinyl-CoA + L-Homoserine <=> CoA + O-Succinyl-L-homoserine (R01777, EC 2.3.1.46). Catalysed by homoserine O-succinyltransferase/O-acetyltransferase: BCOR_1279.
- Succinate <=> Succinyl-CoA. ATP + Succinate + CoA <=> ADP + Orthophosphate + Succinyl-CoA (R00405, EC 6.2.1.5). Catalysed by succinyl-CoA synthetase alpha subunit: BCOR_0674; succinyl-CoA synthetase beta subunit: BCOR_0675.
- Succinate <=> Fumarate. Quinone + Succinate <=> Hydroquinone + Fumarate (R02164, EC 1.3.5.1). Catalysed by succinate dehydrogenase flavoprotein subunit: BCOR_0843; succinate dehydrogenase iron-sulfur subunit: BCOR_0844.
- L-Threonine <=> Glycine. L-Threonine <=> Glycine + Acetaldehyde (R00751, EC 4.1.2.48). Catalysed by threonine aldolase: BCOR_1001.
- L-Threonine <=> 2-Oxobutanoate. L-Threonine <=> 2-Oxobutanoate + Ammonia (R00996, EC 4.3.1.19). Catalysed by threonine dehydratase: BCOR_0132.
- Aminofructose 6-phosphate <=> Iminoerythrose 4-phosphate. Aminofructose 6-phosphate + D-Ribose 5-phosphate <=> Iminoerythrose 4-phosphate + Sedoheptulose 7-phosphate (R06590, EC 2.2.1.1). Catalysed by transketolase: BCOR_0693.
- AMP <=> ADP. ATP + AMP <=> 2 ADP (R00127, EC 2.7.4.3). Catalysed by adenylate kinase: BCOR_1153.
- IMP <=> 1-(5'-Phosphoribosyl)-5-formamido-4-imidazolecarboxamide. IMP + H2O <=> 1-(5'-Phosphoribosyl)-5-formamido-4-imidazolecarboxamide (R01127, EC 3.5.4.10). Catalysed by phosphoribosylaminoimidazolecarboxamide formyltransferase / IMP cyclohydrolase: BCOR_0672.
- IMP <=> Xanthosine 5'-phosphate. IMP + NAD+ + H2O <=> Xanthosine 5'-phosphate + NADH + H+ (R01130, EC 1.1.1.205). Catalysed by IMP dehydrogenase: BCOR_0614, BCOR_1064.
- Xanthosine 5'-phosphate <=> Xanthine. Xanthosine 5'-phosphate + Diphosphate <=> Xanthine + 5-Phospho-alpha-D-ribose 1-diphosphate (R02142, EC 2.4.2.22, 2.4.2.8). Catalysed by hypoxanthine phosphoribosyltransferase: BCOR_1079; xanthine phosphoribosyltransferase: BCOR_0778.
- Xanthosine 5'-phosphate <=> Xanthosine. Xanthosine 5'-phosphate + H2O <=> Xanthosine + Orthophosphate (R02719, EC 3.1.3.5). Catalysed by 5'-nucleotidase: BCOR_0591.
- L-Asparagine <=> L-Aspartate. ATP + L-Aspartate + L-Glutamine + H2O <=> AMP + Diphosphate + L-Asparagine + L-Glutamate (R00578, EC 6.3.5.4). Catalysed by asparagine synthase (glutamine-hydrolysing): BCOR_0491.
- (S)-Lactate <=> Pyruvate. (S)-Lactate + NAD+ <=> Pyruvate + NADH + H+ (R00703, EC 1.1.1.27). Catalysed by L-lactate dehydrogenase: BCOR_0447.
- Ethanol <=> Acetaldehyde. Ethanol + NAD+ <=> Acetaldehyde + NADH + H+ (R00754, EC 1.1.1.1). Catalysed by S-(hydroxymethyl)glutathione dehydrogenase / alcohol dehydrogenase: BCOR_0370; acetaldehyde dehydrogenase / alcohol dehydrogenase: BCOR_1176.
- 5-Phosphoribosylamine <=> 5-Phospho-alpha-D-ribose 1-diphosphate. 5-Phosphoribosylamine + Diphosphate + L-Glutamate <=> L-Glutamine + 5-Phospho-alpha-D-ribose 1-diphosphate + H2O (R01072, EC 2.4.2.14). Catalysed by amidophosphoribosyltransferase: BCOR_1010.
- L-Leucine <=> 4-Methyl-2-oxopentanoate. L-Leucine + 2-Oxoglutarate <=> 4-Methyl-2-oxopentanoate + L-Glutamate (R01090, EC 2.6.1.42). Catalysed by branched-chain amino acid aminotransferase: BCOR_0740.
- alpha-D-Glucose <=> beta-D-Glucose (R01602, EC 5.1.3.3). Catalysed by aldose 1-epimerase: BCOR_0482.
- beta-D-Glucose <=> beta-D-Glucose 6-phosphate. Polyphosphate + beta-D-Glucose <=> Polyphosphate + beta-D-Glucose 6-phosphate (R02187, EC 2.7.1.63). Catalysed by polyphosphate glucokinase: BCOR_0913.
- alpha-D-Glucose <=> alpha-D-Glucose 6-phosphate. Polyphosphate + alpha-D-Glucose <=> Polyphosphate + alpha-D-Glucose 6-phosphate (R02189, EC 2.7.1.63). Catalysed by polyphosphate glucokinase: BCOR_0913.
- N-Acetylornithine <=> N-Acetyl-L-glutamate 5-semialdehyde. N-Acetylornithine + 2-Oxoglutarate <=> N-Acetyl-L-glutamate 5-semialdehyde + L-Glutamate (R02283, EC 2.6.1.11). Catalysed by acetylornithine/N-succinyldiaminopimelate aminotransferase: BCOR_0888.
- Prunasin <=> Mandelonitrile. Prunasin + H2O <=> Mandelonitrile + D-Glucose (R02558, EC 3.2.1.21). Catalysed by beta-glucosidase: BCOR_0051, BCOR_0052, BCOR_0396, BCOR_0910; beta-glucosidase: BCOR_0165.
- (R,R)-Butane-2,3-diol <=> (R)-Acetoin. (R,R)-Butane-2,3-diol + NAD+ <=> (R)-Acetoin + NADH + H+ (R02946, EC 1.1.1.4). Catalysed by meso-butanediol dehydrogenase / (S,S)-butanediol dehydrogenase / diacetyl reductase: BCOR_1070.
- Prunasin <=> Amygdalin. Prunasin + D-Glucose <=> Amygdalin + H2O (R02985, EC 3.2.1.21). Catalysed by beta-glucosidase: BCOR_0051, BCOR_0052, BCOR_0396, BCOR_0910; beta-glucosidase: BCOR_0165.
- (S,S)-Butane-2,3-diol <=> (S)-Acetoin. (S,S)-Butane-2,3-diol + NAD+ <=> (S)-Acetoin + NADH + H+ (R03707, EC 1.1.1.76). Catalysed by meso-butanediol dehydrogenase / (S,S)-butanediol dehydrogenase / diacetyl reductase: BCOR_1070.
- 5-Phosphoribosylamine <=> 5'-Phosphoribosylglycinamide. ATP + 5-Phosphoribosylamine + Glycine <=> ADP + Orthophosphate + 5'-Phosphoribosylglycinamide (R04144, EC 6.3.4.13). Catalysed by phosphoribosylamine---glycine ligase: BCOR_1012.
- 5'-Phosphoribosyl-N-formylglycinamide <=> 2-(Formamido)-N1-(5'-phosphoribosyl)acetamidine. ATP + 5'-Phosphoribosyl-N-formylglycinamide + L-Glutamine + H2O <=> ADP + Orthophosphate + 2-(Formamido)-N1-(5'-phosphoribosyl)acetamidine + L-Glutamate (R04463, EC 6.3.5.3). Catalysed by phosphoribosylformylglycinamidine synthase: BCOR_1009.
- 2-(Formamido)-N1-(5'-phosphoribosyl)acetamidine <=> Aminoimidazole ribotide. ATP + 2-(Formamido)-N1-(5'-phosphoribosyl)acetamidine <=> ADP + Orthophosphate + Aminoimidazole ribotide (R04208, EC 6.3.3.1). Catalysed by phosphoribosylformylglycinamidine cyclo-ligase: BCOR_1011.
- Aminoimidazole ribotide <=> 5-Carboxyamino-1-(5-phospho-D-ribosyl)imidazole. ATP + Aminoimidazole ribotide + HCO3- <=> ADP + Orthophosphate + 5-Carboxyamino-1-(5-phospho-D-ribosyl)imidazole (R07404, EC 6.3.4.18). Catalysed by 5-(carboxyamino)imidazole ribonucleotide synthase: BCOR_1019.
- 5-Carboxyamino-1-(5-phospho-D-ribosyl)imidazole <=> 1-(5-Phospho-D-ribosyl)-5-amino-4-imidazolecarboxylate (R07405, EC 5.4.99.18). Catalysed by 5-(carboxyamino)imidazole ribonucleotide mutase: BCOR_1020.
- 1-(5-Phospho-D-ribosyl)-5-amino-4-imidazolecarboxylate <=> 1-(5'-Phosphoribosyl)-5-amino-4-(N-succinocarboxamide)-imidazole. ATP + 1-(5-Phospho-D-ribosyl)-5-amino-4-imidazolecarboxylate + L-Aspartate <=> ADP + Orthophosphate + 1-(5'-Phosphoribosyl)-5-amino-4-(N-succinocarboxamide)-imidazole (R04591, EC 6.3.2.6). Catalysed by phosphoribosylaminoimidazole-succinocarboxamide synthase: BCOR_1008.
- 1-(5'-Phosphoribosyl)-5-amino-4-(N-succinocarboxamide)-imidazole <=> 1-(5'-Phosphoribosyl)-5-amino-4-imidazolecarboxamide. 1-(5'-Phosphoribosyl)-5-amino-4-(N-succinocarboxamide)-imidazole <=> Fumarate + 1-(5'-Phosphoribosyl)-5-amino-4-imidazolecarboxamide (R04559, EC 4.3.2.2). Catalysed by adenylosuccinate lyase: BCOR_0938.
- 1-(5'-Phosphoribosyl)-5-amino-4-imidazolecarboxamide <=> 1-(5'-Phosphoribosyl)-5-formamido-4-imidazolecarboxamide. 10-Formyltetrahydrofolate + 1-(5'-Phosphoribosyl)-5-amino-4-imidazolecarboxamide <=> Tetrahydrofolate + 1-(5'-Phosphoribosyl)-5-formamido-4-imidazolecarboxamide (R04560, EC 2.1.2.3). Catalysed by phosphoribosylaminoimidazolecarboxamide formyltransferase / IMP cyclohydrolase: BCOR_0672.
- 5'-Phosphoribosylglycinamide <=> 5'-Phosphoribosyl-N-formylglycinamide. Formate + ATP + 5'-Phosphoribosylglycinamide <=> ADP + Orthophosphate + 5'-Phosphoribosyl-N-formylglycinamide (R06974, EC 6.3.1.21). Catalysed by phosphoribosylglycinamide formyltransferase 2: BCOR_1007.
- meso-2,3-Butanediol <=> (R)-Acetoin. meso-2,3-Butanediol + NAD+ <=> (R)-Acetoin + NADH + H+ (R10505, EC 1.1.1.-). Catalysed by meso-butanediol dehydrogenase / (S,S)-butanediol dehydrogenase / diacetyl reductase: BCOR_1070.
- UDP-glucose <=> D-Glucose 1-phosphate. UTP + D-Glucose 1-phosphate <=> Diphosphate + UDP-glucose (R00289, EC 2.7.7.9). Catalysed by UTP--glucose-1-phosphate uridylyltransferase: BCOR_0644.
- D-Fructose <=> D-Fructose 6-phosphate. ATP + D-Fructose <=> ADP + D-Fructose 6-phosphate (R00760, EC 2.7.1.4). Catalysed by fructokinase: BCOR_0467.
- Sucrose <=> D-Fructose. Sucrose + H2O <=> D-Fructose + D-Glucose (R00801, EC 3.2.1.20, 3.2.1.26). Catalysed by alpha-glucosidase: BCOR_0155; beta-fructofuranosidase: BCOR_0424.
- UDP-glucose <=> alpha,alpha'-Trehalose 6-phosphate. UDP-glucose + alpha-D-Glucose 6-phosphate <=> UDP + alpha,alpha'-Trehalose 6-phosphate (R02737, EC 2.4.1.15). Catalysed by trehalose 6-phosphate synthase/phosphatase: BCOR_0131.
- alpha,alpha'-Trehalose 6-phosphate <=> alpha,alpha-Trehalose. alpha,alpha'-Trehalose 6-phosphate + H2O <=> alpha,alpha-Trehalose + Orthophosphate (R02778, EC 3.1.3.12). Catalysed by trehalose 6-phosphate synthase/phosphatase: BCOR_0131.
- Enzyme N6-(dihydrolipoyl)lysine + NAD+ <=> Enzyme N6-(lipoyl)lysine + NADH + H+ (R07618, EC 1.8.1.4). Catalysed by dihydrolipoyl dehydrogenase: BCOR_0901.

This pathway is Biosynthesis of secondary metabolites - Bifidobacterium coryneforme.
KEGG pathway bcor01110

Modules complete in this genome
- Valine/isoleucine biosynthesis, pyruvate => valine / 2-oxobutanoate => isoleucine (M00019)
- Histidine biosynthesis, PRPP => histidine (M00026)
- Leucine biosynthesis, 2-oxoisovalerate => 2-oxoisocaproate (M00432)
- dTDP-L-Rha biosynthesis, Glc-1P => dTDP-L-Rha (M00793)

Related pathways
- Glycolysis / Gluconeogenesis; Citrate cycle (TCA cycle); Pentose phosphate pathway; Ascorbate and aldarate metabolism; Ubiquinone and other terpenoid-quinone biosynthesis; Arginine biosynthesis; Purine metabolism; Alanine, aspartate and glutamate metabolism; Glycine, serine and threonine metabolism; Monobactam biosynthesis; Cysteine and methionine metabolism; Valine, leucine and isoleucine degradation; Valine, leucine and isoleucine biosynthesis; Lysine biosynthesis; Carbapenem biosynthesis; Histidine metabolism; Phenylalanine, tyrosine and tryptophan biosynthesis; Novobiocin biosynthesis; Cyanoamino acid metabolism; Starch and sucrose metabolism; Streptomycin biosynthesis; Polyketide sugar unit biosynthesis; Acarbose and validamycin biosynthesis; Glycerophospholipid metabolism; Glyoxylate and dicarboxylate metabolism; Butanoate metabolism; Riboflavin metabolism; Pantothenate and CoA biosynthesis; Terpenoid backbone biosynthesis; Biosynthesis of various plant secondary metabolites
